One subsystem of BiGGr 562_58215, a genome-scale metabolic model of Escherichia coli (genome 562.58215): 9 reactions and 10 genes.
The model file names no subsystems; reactions are grouped by the subsystem or pathway that their identifiers have in BiGG, VMH, KEGG or MetaCyc, so a group may be only a fragment of its pathway.

1. methylglyoxal synthase, EC 4.2.3.3
   glycerone phosphate(2-) -> methylglyoxal + hydrogenphosphate  (cytosol)
   Genes: MILNIBAC_01226
   Rhea 17937

2. lactoylglutathione lyase, EC 4.4.1.5
   glutathionate(1-) + methylglyoxal -> (R)-S-lactoylglutathionate(1-)  (cytosol)
   Genes: MILNIBAC_00491
   Rhea 19069

3. hydroxyacylglutathione hydrolase, EC 3.1.2.6
   water + (R)-S-lactoylglutathionate(1-) -> glutathionate(1-) + hydron + (R)-lactate  (cytosol)
   Genes: MILNIBAC_01929
   Rhea 25245

4. aldose reductase (methylglyoxal), EC 1.1.1, 1.1.1.-
   hydron + methylglyoxal + NADPH(4-) -> hydroxyacetone + NADP(3-)  (cytosol)
   Genes: MILNIBAC_03514 or MILNIBAC_01934 or MILNIBAC_00358 or MILNIBAC_03523
   Rhea 27986

5. L-Lactaldehyde:NADP+ 1-oxidoreductase, EC 1.1.1.283, 1.2.1.49
   hydron + methylglyoxal + NADPH(4-) -> (S)-lactaldehyde + NADP(3-)  (cytosol)
   Rhea 21748

6. D-Lactaldehyde:NAD+ 1-oxidoreductase, EC 1.1.1.78, 1.1.1.79
   hydron + methylglyoxal + NADH(2-) -> (R)-lactaldehyde + NAD(1-)  (cytosol)
   Genes: MILNIBAC_02570
   Rhea 24528

7. aldose reductase (methylglyoxal) (nadh)
   hydron + methylglyoxal + NADH(2-) -> hydroxyacetone + NAD(1-)  (cytosol)
   Genes: MILNIBAC_00368
   Rhea 35615

8. glyoxalase III, EC 4.2.1.130
   water + methylglyoxal -> hydron + (R)-lactate  (cytosol)
   Genes: MILNIBAC_00160
   Rhea 27754

9. Aminoacetone:oxygen oxidoreductase(deaminating)(flavin-containing), EC 1.4.3.21, 1.4.3.4, 1.4.3.6
   ammonioacetone + water + dioxygen -> hydrogen peroxide + methylglyoxal + ammonium  (cytosol)
   Rhea 28186

Subsystem: Methylglyoxal Metabolism